AGORA2 Haemophilus influenzae F3031: Lipopolysaccharide biosynthesis
Organism: Haemophilus influenzae F3031
30 reactions and 15 genes.
Reactions are grouped by the subsystem they have in other AGORA2 strains.

- D-Arabinose 5-phosphate + H2O + Phosphoenolpyruvate <-> 3-Deoxy-D-manno-octulosonate 8-phosphate + phosphate in the cytoplasm. 3-deoxy-D-manno-octulosonic-acid 8-phosphate synthease, reversible (EC 2.5.1.55), encoded by HIBPF_RS04260. MetaNetX MNXR3176.
- H2O + 3-Deoxy-D-manno-octulosonate 8-phosphate -> 3-Deoxy-D-manno-2-octulosonate + phosphate in the cytoplasm. 3-deoxy-manno-octulosonate-8-phosphatase (EC 3.1.3.45), encoded by HIBPF_RS02670. MetaNetX MNXR3175.
- CTP + 3-Deoxy-D-manno-2-octulosonate -> CMP-3-deoxy-D-manno-octulosonate + Diphosphate in the cytoplasm. 3-deoxy-manno-octulosonate cytidylyltransferase (EC 2.7.7.38), encoded by HIBPF_RS00270. MetaNetX MNXR69298.
- CMP-3-deoxy-D-manno-octulosonate + KDO-lipid IV(A) <-> CMP + H+ + KDO(2)-lipid IV(A) in the cytoplasm. 3-deoxy-D-manno-octulosonic acid transferase (EC 2.4.99.13), no gene assigned. MetaNetX MNXR3620.
- Dodecanoyl-ACP (n-C12:0ACP) + KDO(2)-lipid IV(A) -> acyl carrier protein + KDO(2)-lipid IV(A) with laurate in the cytoplasm. Endotoxin Synthesis (lauroyl transferase) (EC 2.3.1.-), encoded by HIBPF_RS04120 or HIBPF_RS09735. MetaNetX MNXR37169.
- KDO(2)-lipid IV(A) with laurate + Myristoyl-ACP (n-C14:0ACP) -> acyl carrier protein + KDO(2)-lipid (A) in the cytoplasm. Endotoxin Synthesis (myristoyl transferase) (EC 2.3.1.-), no gene assigned. MetaNetX MNXR26675.
- ADP-L-glycero-D-manno-heptose + KDO(2)-lipid (A) -> ADP + H+ + heptosyl-kdo2-lipidA in the cytoplasm. heptosyltransferase I (LPS core synthesis) (EC 2.4.1.-), no gene assigned. MetaNetX MNXR2941.
- ADP-L-glycero-D-manno-heptose + heptosyl-kdo2-lipidA -> ADP + H+ + heptosyl-heptosyl-kdo2-lipidA in the cytoplasm. heptosyltransferase II (LPS core synthesis) (EC 2.4.1.-), encoded by HIBPF_RS08680 or HIBPF_RS01010 or HIBPF_RS05625. MetaNetX MNXR2942.
- ATP + heptosyl-heptosyl-kdo2-lipidA -> ADP + H+ + phospho-heptosyl-heptosyl-kdo2-lipidA in the cytoplasm. LPS heptose kinase I (LPS core synthesis) (EC 2.7.1.166), no gene assigned. MetaNetX MNXR69227.
- ADP-L-glycero-D-manno-heptose + phospho-heptosyl-heptosyl-kdo2-lipidA -> ADP + H+ + heptosyl-phospho-heptosyl-heptosyl-kdo2-lipidA in the cytoplasm. heptosyltransferase III (LPS core synthesis) (EC 2.4.1.-), no gene assigned. MetaNetX MNXR83108.
- ATP + heptosyl-phospho-heptosyl-heptosyl-kdo2-lipidA -> ADP + H+ + phospho-heptosyl-phospho-heptosyl-heptosyl-kdo2-lipidA in the cytoplasm. LPS heptose kinase II (LPS core synthesis) (EC 2.7.1.167), no gene assigned. MetaNetX MNXR69228.
- CMP-3-deoxy-D-manno-octulosonate + phospho-heptosyl-phospho-heptosyl-heptosyl-kdo2-lipidA -> CMP + H+ + kdo-phospho-heptosyl-phospho-heptosyl-heptosyl-kdo2-lipidA in the cytoplasm. 3-deoxy-D-manno-octulosonic acid transferase III (LPS core biosynthesis) (EC 2.4.99.12), no gene assigned. MetaNetX MNXR69478.
- dTDP-L-rhamnose + kdo-phospho-heptosyl-phospho-heptosyl-heptosyl-kdo2-lipidA -> dTDP + H+ + inner core oligosaccharide lipid A (E coli) in the cytoplasm. rhamnosyltransferase I (LPS core biosynthesis) (EC 2.4.1.-), no gene assigned. MetaNetX MNXR94267.
- inner core oligosaccharide lipid A (E coli) + UDPglucose -> glucosyl-inner core oligosaccharide lipid A + H+ + UDP in the cytoplasm. glucosyltransferase I (LPS core synthesis) (EC 2.4.1.-), no gene assigned. MetaNetX MNXR94192.
- glucosyl-inner core oligosaccharide lipid A + UDPglucose -> galactosyl-glucosyl-inner core oligosaccharide lipid A + H+ + UDP in the cytoplasm. galactosyltransferase I (LPS core synthesis) (EC 2.4.1.-), no gene assigned. MetaNetX MNXR69104.
- galactosyl-glucosyl-inner core oligosaccharide lipid A + UDPglucose -> glucosyl-galactosyl-glucosyl-inner core oligosaccharide lipid A + H+ + UDP in the cytoplasm. glucosyltransferase II (LPS core synthesis) (EC 2.4.1.-), no gene assigned. MetaNetX MNXR69158.
- glucosyl-galactosyl-glucosyl-inner core oligosaccharide lipid A + UDPglucose -> glucosyl-glucosyl-galactosyl-glucosyl-inner core oligosaccharide lipid A + H+ + UDP in the cytoplasm. glucosyltransferase III (LPS core synthesis) (EC 2.4.1.-), no gene assigned. MetaNetX MNXR69159.
- ADP-L-glycero-D-manno-heptose + glucosyl-glucosyl-galactosyl-glucosyl-inner core oligosaccharide lipid A -> ADP + core oligosaccharide lipid A + H+ in the cytoplasm. heptosyltransferase IV (LPS core synthesis) (EC 2.4.1.56), no gene assigned. MetaNetX MNXR83109.
- CMP-3-deoxy-D-manno-octulosonate + 2,3,23-Tetrakis(beta-hydroxymyristoyl)-D-glucosaminyl-1,6-beta-D-glucosamine 1,4-bisphosphate -> CMP + H+ + KDO-lipid IV(A) in the cytoplasm. 3-deoxy-D-manno-octulosonic acid transferase (EC 2.4.99.12), no gene assigned. MetaNetX MNXR3619.
- Sedoheptulose 7-phosphate <-> D-Glycero-D-manno-heptose 7-phosphate in the cytoplasm. sedoheptulose 7-phosphate isomerase (reversible) (EC 5.3.1.-), no gene assigned. MetaNetX MNXR19002.
- ATP + D-Glycero-D-manno-heptose 7-phosphate -> ADP + D-Glycero-D-manno-heptose 1,7-bisphosphate + H+ in the cytoplasm. D-glycero-D-manno-heptose 7-phosphate kinase (EC 2.7.1.167, 2.7.7.70), no gene assigned. MetaNetX MNXR58824.
- D-Glycero-D-manno-heptose 1,7-bisphosphate + H2O -> D-Glycero-D-manno-heptose 1-phosphate + phosphate in the cytoplasm. D-glycero-D-manno-heptose 1,7-bisphosphate phosphatase (EC 3.1.3.82, 3.1.3.83), encoded by HIBPF_RS07590. MetaNetX MNXR2786.
- ATP + D-Glycero-D-manno-heptose 1-phosphate + H+ -> ADP-D-glycero-D-manno-heptose + Diphosphate in the cytoplasm. D-glycero-D-manno-hepose 1-phosphate adenyltransferase (EC 2.7.1.167, 2.7.7.70), no gene assigned. MetaNetX MNXR74523.
- ADP-D-glycero-D-manno-heptose -> ADP-L-glycero-D-manno-heptose in the cytoplasm. ADP-D-glycero-D-manno-heptose epimerase (EC 5.1.3.20), encoded by HIBPF_RS05620. MetaNetX MNXR74422.
- dTDP-4-dehydro-6-deoxy-L-mannose(2-) + H+ + NADPH <-> dTDP-L-rhamnose + NADP+ in the cytoplasm. dTDP-4-dehydrorhamnose reductase, reversible (EC 1.1.1.133), no gene assigned. MetaNetX MNXR69950.
- H2O + UDP-3-O-(3-hydroxytetradecanoyl)-N-acetylglucosamine -> Acetate + UDP-3-O-(3-hydroxytetradecanoyl)-D-glucosamine in the cytoplasm. UDP-3-O-acetylglucosamine deacetylase (EC 3.5.1.108), encoded by HIBPF_RS05480. MetaNetX MNXR56025.
- (R)-3-Hydroxytetradecanoyl-[acyl-carrier protein] + UDP-3-O-(3-hydroxytetradecanoyl)-D-glucosamine -> acyl carrier protein + H+ + UDP-2,3-bis(3-hydroxytetradecanoyl)glucosamine in the cytoplasm. UDP-3-O-(3-hydroxymyristoyl)glucosamine acyltransferase (EC 2.3.1.191), encoded by HIBPF_RS06665. MetaNetX MNXR38093.
- 2,3-Bis(3-hydroxytetradecanoyl)-beta-D-glucosaminyl 1-phosphate + UDP-2,3-bis(3-hydroxytetradecanoyl)glucosamine -> H+ + Lipid A Disaccharide + UDP in the cytoplasm. Lipid A disaccaride synthase (EC 2.4.1.182), encoded by HIBPF_RS05845. MetaNetX MNXR55674.
- ATP + Lipid A Disaccharide -> ADP + H+ + 2,3,23-Tetrakis(beta-hydroxymyristoyl)-D-glucosaminyl-1,6-beta-D-glucosamine 1,4-bisphosphate in the cytoplasm. Tetraacyldisaccharide 4kinase (EC 2.7.1.130), encoded by HIBPF_RS00275. MetaNetX MNXR5010.
- H2O + UDP-2,3-bis(3-hydroxytetradecanoyl)glucosamine -> 2 H+ + 2,3-Bis(3-hydroxytetradecanoyl)-beta-D-glucosaminyl 1-phosphate + UMP in the cytoplasm. UDP-sugar hydrolase (EC 3.6.1.45), encoded by HIBPF_RS07510. MetaNetX MNXR5314.

Genes: HIBPF_RS05620, HIBPF_RS04120, HIBPF_RS09735, HIBPF_RS07590, HIBPF_RS08680, HIBPF_RS01010, HIBPF_RS05625, HIBPF_RS00270, HIBPF_RS02670, HIBPF_RS04260, HIBPF_RS05845, HIBPF_RS00275, HIBPF_RS06665, HIBPF_RS05480, HIBPF_RS07510